One subsystem of Gut microbiome atlas model msp_0522, a genome-scale metabolic model of Anaerotruncus colihominis (metagenomic species pangenome msp_0522): 10 reactions.
The model file names no subsystems; reactions are grouped by the subsystem or pathway that their identifiers have in BiGG, VMH, KEGG or MetaCyc, so a group may be only a fragment of its pathway.

1. 3-Oxopropanoate:NADP+ oxidoreductase (decarboxylating,, EC 1.2.1.18
   NADP + CoA + 3-Oxopropanoate -> NADPH + H+ + Malonyl-CoA  (cytosol)

2. Propinol adenylate:CoA ligase (AMP-forming), EC 6.2.1.1, 6.2.1.17
   CoA + Propionyladenylate -> AMP + Propionyl-CoA  (cytosol)

3. Propanoyl-CoA:(acceptor) 2,3-oxidoreductase, EC 1.3.99.3
   Propionyl-CoA + Electron-transferring flavoprotein <-> Acrylyl-CoA + Reduced electron-transferring flavoprotein  (cytosol)

4. 2-oxobutanoate:ferredoxin 2-oxidoreductase (CoA-propanoylating), EC 1.2.7.1, 1.2.7.2
   CoA + 2-Oxobutyrate + 2 Oxidizedferredoxin <-> CO2 + 2 H+ + Propionyl-CoA + 2 Reducedferredoxin  (cytosol)

5. 2-Hydroxybutyrate:NAD+ oxidoreductase, EC 1.1.1.27
   NADH + H+ + 2-Oxobutyrate -> NAD + 2-Hydroxybutyrate  (cytosol)

6. Glycerone-phosphate phospho-lyase, EC 4.2.3.3
   Glycerone-phosphate -> Phosphate + H+ + 2-Oxopropanal  (cytosol)

7. ATP:acetate phosphotransferase, EC 2.7.2.1, 2.7.2.15
   ADP + Propionyl phosphate -> ATP + H+ + Propionate  (cytosol)

8. Propanoate:CoA ligase (AMP-forming), EC 6.2.1.1, 6.2.1.17
   PPi + Propionyladenylate -> ATP + H+ + Propionate  (cytosol)

9. 3-Oxopropanoate:NAD+ oxidoreductase (decarboxylating,, EC 1.2.1.18
   NAD + CoA + 3-Oxo-2-methylpropanoate -> NADH + H+ + L-methylmalonyl-CoA  (cytosol)

10. 2-Hydroxybutane-1,2,3-tricarboxylate hydro-lyase, EC 4.2.1.79
   2-Methylcitrate <-> H2O + cis-2-Methylaconitate  (cytosol)

Subsystem: Propanoate metabolism